One subsystem of Bifidobacterium longum NCC2705 (yash-yadav-official/Community_FastSL), a genome-scale metabolic model of Bifidobacterium longum NCC2705: 13 reactions and 13 genes.

- Aminoacetaldehyde + Water + Nicotinamide adenine dinucleotide <-> Glycine + 2 proton + Nicotinamide adenine dinucleotide - reduced in the cytoplasm. aldehyde dehydrogenase (aminoacetaldehyde, nad[c]) (EC 1.2.1.3), encoded by 206672.9.peg.834.
- acetaldehyde + Coenzyme A + Nicotinamide adenine dinucleotide <-> Acetyl-CoA + proton + Nicotinamide adenine dinucleotide - reduced in the cytoplasm. acetaldehyde dehydrogenase (acetylating) (EC 1.2.1.10), encoded by 206672.9.peg.1632.
- Acetyl-CoA + Carboxybiotin-carboxyl-carrier protein -> Holocarboxylase (biotin covalent bound to Lys residue of apoC) + Malonyl-CoA in the cytoplasm. Acetyl-CoA:carbon-dioxide ligase (ADP-forming) (EC 6.4.1.2), encoded by 206672.9.peg.1584.
- Acetyl-CoA + hydrogenphosphate <-> Acetyl phosphate + Coenzyme A in the cytoplasm. phosphotransacetylase (EC 2.3.1.8), encoded by 206672.9.peg.671.
- acetate + ATP <-> Acetyl phosphate + ADP in the cytoplasm. acetate kinase (EC 2.7.2.1), encoded by 206672.9.peg.672.
- Acetyl phosphate + Water -> acetate + proton + hydrogenphosphate in the cytoplasm. acylphosphatase (2) (EC 3.6.1.7), encoded by 206672.9.peg.143.
- carbon dioxide + Nicotinamide adenine dinucleotide - reduced + Succinyl-CoA -> 2-Oxoglutarate + Coenzyme A + Nicotinamide adenine dinucleotide in the cytoplasm. 2-Oxogluterate synthase (EC 1.2.4.2, 1.8.1.4, 2.3.1.61), encoded by 206672.9.peg.781.
- D-Glyceraldehyde + proton + Nicotinamide adenine dinucleotide - reduced <-> Glycerol + Nicotinamide adenine dinucleotide in the cytoplasm. alcohol dehydrogenase (glycerol) (EC 1.1.1.1), encoded by 206672.9.peg.1632.
- (S)-lactate + Ubiquinone-8 -> pyruvate + Ubiquinol-8 in the cytoplasm. L-Lactate dehydrogenase (ubiquinone) (EC 1.1.2.3), encoded by 206672.9.peg.158 or 206672.9.peg.409.
- 2 Ferricytochrome c + (S)-lactate <-> 2 Ferrocytochrome C + 2 proton + pyruvate in the cytoplasm. L-Lactate dehydrogenase, reversible (EC 1.1.2.3), encoded by 206672.9.peg.158 or 206672.9.peg.409.
- Coenzyme A + pyruvate -> Acetyl-CoA + Formate in the cytoplasm. pyruvate formate lyase (EC 2.3.1.54), encoded by 206672.9.peg.653 and 206672.9.peg.654.
- (S)-lactate + Menaquinone 8 -> Menaquinol 8 + pyruvate in the cytoplasm. L-Lactate dehydrogenase (menaquinone) (EC 1.1.2.3), encoded by 206672.9.peg.158 or 206672.9.peg.409.
- proton + Oxaloacetate + hydrogenphosphate <-> carbon dioxide + Water + Phosphoenolpyruvate in the cytoplasm. phosphoenolpyruvate carboxylase, reversible (EC 4.1.1.31), encoded by 206672.9.peg.1343 and 206672.9.peg.1344.

Subsystem: Pyruvate metabolism